One subsystem of AGORA 1.03 Bacillus licheniformis ATCC 14580, a genome-scale metabolic model of Bacillus licheniformis ATCC 14580: 194 reactions and 196 genes (part 2 of 2).

96. Glycerol Transport via Channel
   Glycerol [cytosol] <-> Glycerol [extracellular space]
   Genes: g.649.peg.4209

97. Glycyl-L-glutamine transport via ABC system
   ATP [cytosol] + Glycyl-L-glutamine [extracellular space] + H2O [cytosol] -> ADP [cytosol] + Glycyl-L-glutamine [cytosol] + H+ [cytosol] + phosphate [cytosol]
   Genes: (g.649.peg.509 or g.649.peg.525 or g.649.peg.4245 or g.649.peg.941) or (g.649.peg.29 or g.649.peg.1222 or g.649.peg.417 or g.649.peg.449) or (g.649.peg.122 or g.649.peg.708 or g.649.peg.82 or g.649.peg.4379) or g.649.peg.4194 or (g.649.peg.590 or g.649.peg.115 or g.649.peg.398 or g.649.peg.1894)

98. Glycyl-L-glutamate transport via ABC system
   ATP [cytosol] + Glycyl-L-glutamate [extracellular space] + H2O [cytosol] -> ADP [cytosol] + Glycyl-L-glutamate [cytosol] + H+ [cytosol] + phosphate [cytosol]
   Genes: (g.649.peg.509 or g.649.peg.525 or g.649.peg.941 or g.649.peg.4245) or (g.649.peg.29 or g.649.peg.417 or g.649.peg.1222 or g.649.peg.449) or (g.649.peg.4379 or g.649.peg.122 or g.649.peg.708 or g.649.peg.82) or g.649.peg.4194 or (g.649.peg.115 or g.649.peg.1894 or g.649.peg.398 or g.649.peg.590)

99. Transport of Glycylleucine by the Apical Pept1 Amino Acid Transporters
   Glycylleucine [extracellular space] + H+ [extracellular space] -> Glycylleucine [cytosol] + H+ [cytosol]
   Genes: (g.649.peg.4245 or g.649.peg.941 or g.649.peg.525 or g.649.peg.509) or (g.649.peg.29 or g.649.peg.1222 or g.649.peg.417 or g.649.peg.449) or (g.649.peg.708 or g.649.peg.82 or g.649.peg.122 or g.649.peg.4379) or g.649.peg.4194 or (g.649.peg.590 or g.649.peg.1894 or g.649.peg.398 or g.649.peg.115)

100. Glycyl-L-methionine transport via ABC system
   ATP [cytosol] + Glycyl-L-methionine [extracellular space] + H2O [cytosol] -> ADP [cytosol] + Glycyl-L-methionine [cytosol] + H+ [cytosol] + phosphate [cytosol]
   Genes: (g.649.peg.525 or g.649.peg.509 or g.649.peg.4245 or g.649.peg.941) or (g.649.peg.29 or g.649.peg.449 or g.649.peg.417 or g.649.peg.1222) or (g.649.peg.4379 or g.649.peg.708 or g.649.peg.82 or g.649.peg.122) or g.649.peg.4194 or (g.649.peg.590 or g.649.peg.115 or g.649.peg.1894 or g.649.peg.398)

101. Glycyl-L-phenylalanine transport via ABC system
   ATP [cytosol] + Glycylphenylalanine [extracellular space] + H2O [cytosol] -> ADP [cytosol] + Glycylphenylalanine [cytosol] + H+ [cytosol] + phosphate [cytosol]
   Genes: (g.649.peg.509 or g.649.peg.525 or g.649.peg.4245 or g.649.peg.941) or (g.649.peg.29 or g.649.peg.417 or g.649.peg.1222 or g.649.peg.449) or (g.649.peg.4379 or g.649.peg.122 or g.649.peg.82 or g.649.peg.708) or g.649.peg.4194 or (g.649.peg.590 or g.649.peg.1894 or g.649.peg.398 or g.649.peg.115)

102. Glycyl-L-proline transport via ABC system
   ATP [cytosol] + Glycylproline [extracellular space] + H2O [cytosol] -> ADP [cytosol] + Glycylproline [cytosol] + H+ [cytosol] + phosphate [cytosol]
   Genes: (g.649.peg.509 or g.649.peg.525 or g.649.peg.4245 or g.649.peg.941) or (g.649.peg.29 or g.649.peg.449 or g.649.peg.1222 or g.649.peg.417) or (g.649.peg.4379 or g.649.peg.82 or g.649.peg.708 or g.649.peg.122) or g.649.peg.4194 or (g.649.peg.1894 or g.649.peg.398 or g.649.peg.115 or g.649.peg.590)

103. Glycyl-L-tyrosine transport via ABC system
   ATP [cytosol] + Glycyl-L-tyrosine [extracellular space] + H2O [cytosol] -> ADP [cytosol] + Glycyl-L-tyrosine [cytosol] + H+ [cytosol] + phosphate [cytosol]
   Genes: (g.649.peg.4245 or g.649.peg.941 or g.649.peg.509 or g.649.peg.525) or (g.649.peg.417 or g.649.peg.1222 or g.649.peg.449 or g.649.peg.29) or (g.649.peg.4379 or g.649.peg.708 or g.649.peg.82 or g.649.peg.122) or g.649.peg.4194 or (g.649.peg.590 or g.649.peg.115 or g.649.peg.1894 or g.649.peg.398)

104. Glycine Reversible Transport via Proton Symport
   Glycine [extracellular space] + H+ [extracellular space] <-> Glycine [cytosol] + H+ [cytosol]
   Genes: g.649.peg.3125 or g.649.peg.3632

105. glycine reversible transport via sodium symport
   Glycine [extracellular space] + Sodium [extracellular space] <-> Glycine [cytosol] + Sodium [cytosol]
   Genes: g.649.peg.4030

106. guanine transport in via proton symport
   Guanine [extracellular space] + H+ [extracellular space] -> Guanine [cytosol] + H+ [cytosol]

107. H2O Transport via Diffusion
   H2O [extracellular space] <-> H2O [cytosol]
   Genes: unknown gene

108. h2s transport (diffusion)
   Hydrogen sulfide [extracellular space] <-> Hydrogen sulfide [cytosol]

109. Heme transport via ABC system, EC 3.6.3.41
   ATP [cytosol] + H2O [cytosol] + Protoheme [extracellular space] -> ADP [cytosol] + H+ [cytosol] + Protoheme [cytosol] + phosphate [cytosol]
   Genes: g.649.peg.439 and g.649.peg.553 and g.649.peg.281

110. hexanesulfonate transport via ABC system
   ATP [cytosol] + H2O [cytosol] + hexanesulfonate [extracellular space] -> ADP [cytosol] + H+ [cytosol] + hexanesulfonate [cytosol] + phosphate [cytosol]
   Genes: g.649.peg.4319 and g.649.peg.4252 and g.649.peg.4011

111. Mercury (Hg+2) ABC transporter
   ATP [cytosol] + H2O [cytosol] + Hg2+ [cytosol] -> ADP [cytosol] + H+ [cytosol] + Hg2+ [extracellular space] + phosphate [cytosol]
   Genes: g.649.peg.376 or g.649.peg.2322 or g.649.peg.2357

112. L-histidine reversible transport via proton symport
   H+ [extracellular space] + L-histidine [extracellular space] <-> H+ [cytosol] + L-histidine [cytosol]

113. Hypoxanthine Transport
   Hypoxanthine [extracellular space] <-> Hypoxanthine [cytosol]
   Genes: g.649.peg.2940

114. L-isoleucine reversible transport via proton symport
   H+ [extracellular space] + L-isoleucine [extracellular space] <-> H+ [cytosol] + L-isoleucine [cytosol]
   Genes: g.649.peg.2712 or g.649.peg.1629

115. Transport of Inositol via Proton Symport
   H+ [extracellular space] + myo-inositol [extracellular space] <-> H+ [cytosol] + myo-inositol [cytosol]
   Genes: (g.649.peg.3428 or g.649.peg.4449) or g.649.peg.3026

116. isethionate transport via ABC system
   ATP [cytosol] + H2O [cytosol] + Isethionic acid [extracellular space] -> ADP [cytosol] + H+ [cytosol] + Isethionic acid [cytosol] + phosphate [cytosol]
   Genes: g.649.peg.4011 and g.649.peg.4319 and g.649.peg.4252

117. lactose transport via ABC system (import)
   ATP [cytosol] + H2O [cytosol] + Lactose [extracellular space] -> ADP [cytosol] + H+ [cytosol] + Lactose [cytosol] + phosphate [cytosol]
   Genes: g.649.peg.322 and g.649.peg.550 and g.649.peg.673

118. L-cysteate transport via ABC system
   L-cysteate(1-) [extracellular space] + ATP [cytosol] + H2O [cytosol] -> L-cysteate(1-) [cytosol] + ADP [cytosol] + H+ [cytosol] + phosphate [cytosol]
   Genes: g.649.peg.4252 and g.649.peg.4319 and g.649.peg.4011

119. L-leucine reversible transport via proton symport
   H+ [extracellular space] + L-leucine [extracellular space] <-> H+ [cytosol] + L-leucine [cytosol]
   Genes: g.649.peg.2712 or g.649.peg.1629

120. L-lysine reversible transport via proton symport
   H+ [extracellular space] + L-lysinium(1+) [extracellular space] <-> H+ [cytosol] + L-lysinium(1+) [cytosol]

121. L-Lactate Reversible Transport via Proton Symport
   H+ [extracellular space] + (S)-lactate [extracellular space] <-> H+ [cytosol] + (S)-lactate [cytosol]
   Genes: g.649.peg.3309 or g.649.peg.2321

122. na1[c]/malate symporter
   (S)-malate(2-) [extracellular space] + Sodium [extracellular space] <-> (S)-malate(2-) [cytosol] + Sodium [cytosol]
   Genes: g.649.peg.4193

123. maltohexaose transport via ABC system
   ATP [cytosol] + H2O [cytosol] + Maltohexaose [extracellular space] -> ADP [cytosol] + H+ [cytosol] + Maltohexaose [cytosol] + phosphate [cytosol]
   Genes: (g.649.peg.4077 or g.649.peg.3777) or (g.649.peg.3908 or g.649.peg.4162) or (g.649.peg.3792 or g.649.peg.4266)

124. Maltotriose transport via ABC system, EC 3.6.3
   ATP [cytosol] + H2O [cytosol] + maltotriose [extracellular space] -> ADP [cytosol] + H+ [cytosol] + maltotriose [cytosol] + phosphate [cytosol]
   Genes: (g.649.peg.3777 or g.649.peg.4077) and (g.649.peg.4162 or g.649.peg.3908) and unknown gene and (g.649.peg.3792 or g.649.peg.4266)

125. maltose transport via ABC system, EC 3.6.3.19
   ATP [cytosol] + H2O [cytosol] + Maltose [extracellular space] -> ADP [cytosol] + H+ [cytosol] + Maltose [cytosol] + phosphate [cytosol]
   Genes: ((g.649.peg.444 or g.649.peg.3818) and (g.649.peg.3938 or g.649.peg.198) and (g.649.peg.356 or g.649.peg.3182)) or g.649.peg.26 or (g.649.peg.322 and g.649.peg.550 and g.649.peg.673) or ((g.649.peg.4266 or g.649.peg.3792) and (g.649.peg.4077 or g.649.peg.3777) and (g.649.peg.3908 or g.649.peg.4162))

126. maltose transport via PEP:Pyr PTS
   Maltose [extracellular space] + Phosphoenolpyruvate [cytosol] -> Maltose 6-phosphate [cytosol] + pyruvate [cytosol]
   Genes: g.649.peg.638 and unknown gene and g.649.peg.761 and unknown gene

127. L malate transport in via proton symport
   H+ [extracellular space] + (S)-malate(2-) [extracellular space] -> H+ [cytosol] + (S)-malate(2-) [cytosol]
   Genes: g.649.peg.4193

128. mannose transport via ABC transporter
   ATP [cytosol] + H2O [cytosol] + D-Mannose [extracellular space] -> ADP [cytosol] + H+ [cytosol] + D-Mannose [cytosol] + phosphate [cytosol]

129. D-mannose transport in via proton symport reversible
   H+ [extracellular space] + D-Mannose [extracellular space] <-> H+ [cytosol] + D-Mannose [cytosol]
   Genes: g.649.peg.3241

130. D-mannose transport via PEP:Pyr PTS
   D-Mannose [extracellular space] + Phosphoenolpyruvate [cytosol] -> D-Mannose 6-phosphate [cytosol] + pyruvate [cytosol]
   Genes: g.649.peg.2089 or ((g.649.peg.1051 or g.649.peg.2497 or g.649.peg.2301) and g.649.peg.638 and (g.649.peg.2301 or g.649.peg.1051 or g.649.peg.2483) and g.649.peg.761 and (g.649.peg.2301 or g.649.peg.1051 or g.649.peg.2743))

131. Methanol Diffusion
   methanol [extracellular space] <-> methanol [cytosol]

132. L-methionyl-L-alanine transport via ABC system
   ATP [cytosol] + H2O [cytosol] + L-methionyl-L-alanine [extracellular space] -> ADP [cytosol] + H+ [cytosol] + L-methionyl-L-alanine [cytosol] + phosphate [cytosol]
   Genes: (g.649.peg.4245 or g.649.peg.941 or g.649.peg.509 or g.649.peg.525) or (g.649.peg.1222 or g.649.peg.417 or g.649.peg.449 or g.649.peg.29) or (g.649.peg.82 or g.649.peg.708 or g.649.peg.122 or g.649.peg.4379) or g.649.peg.4194 or (g.649.peg.115 or g.649.peg.398 or g.649.peg.1894 or g.649.peg.590)

133. D-methionine transport via ABC system
   ATP [cytosol] + H2O [cytosol] + D-Methionine [extracellular space] -> ADP [cytosol] + H+ [cytosol] + D-Methionine [cytosol] + phosphate [cytosol]
   Genes: (g.649.peg.2076 or g.649.peg.4128 or g.649.peg.2348) and (g.649.peg.2987 or g.649.peg.4341) and unknown gene

134. L-methionine S-oxide transport via ABC system
   ATP [cytosol] + H2O [cytosol] + L-Methionine Sulfoxide [extracellular space] -> ADP [cytosol] + H+ [cytosol] + L-Methionine Sulfoxide [cytosol] + phosphate [cytosol]
   Genes: unknown gene and (g.649.peg.2076 or g.649.peg.4128 or g.649.peg.2348) and (g.649.peg.2987 or g.649.peg.4341)

135. L-methionine-S-oxide reductase, reversible
   L-Methionine Sulfoxide + Reduced thioredoxin <-> H2O + L-methionine + Oxidized thioredoxin  (cytosol)
   Genes: g.649.peg.1763

136. L-methionine reversible transport via proton symport
   H+ [extracellular space] + L-methionine [extracellular space] <-> H+ [cytosol] + L-methionine [cytosol]

137. L-methionine R-oxide transport via ABC system
   ATP [cytosol] + H2O [cytosol] + L-methionine-R-sulfoxide [extracellular space] -> ADP [cytosol] + H+ [cytosol] + L-methionine-R-sulfoxide [cytosol] + phosphate [cytosol]
   Genes: (g.649.peg.2348 or g.649.peg.2076 or g.649.peg.4128) and (g.649.peg.4341 or g.649.peg.2987) and unknown gene

138. L-methionine transport via ABC system
   ATP [cytosol] + H2O [cytosol] + L-methionine [extracellular space] -> ADP [cytosol] + H+ [cytosol] + L-methionine [cytosol] + phosphate [cytosol]
   Genes: unknown gene and (g.649.peg.4341 or g.649.peg.2987) and (g.649.peg.4128 or g.649.peg.2076 or g.649.peg.2348)

139. mannitol transport via PEP:Pyr PTS
   D-Mannitol [extracellular space] + Phosphoenolpyruvate [cytosol] -> D-Mannitol 1-phosphate [cytosol] + pyruvate [cytosol]
   Genes: g.649.peg.3870 and g.649.peg.638 and g.649.peg.3870 and g.649.peg.761 and g.649.peg.3859

140. manganese transport via ABC system, EC 3.6.3.35
   ATP [cytosol] + H2O [cytosol] + Mn2+ [extracellular space] -> ADP [cytosol] + H+ [cytosol] + Mn2+ [cytosol] + phosphate [cytosol]
   Genes: unknown gene and g.649.peg.2848 and g.649.peg.2026 and g.649.peg.2131

141. manganese transport in via proton symport
   H+ [extracellular space] + Mn2+ [extracellular space] -> H+ [cytosol] + Mn2+ [cytosol]
   Genes: g.649.peg.3773

142. MOPS transport via ABC system
   ATP [cytosol] + H2O [cytosol] + 3-(n-Morpholino)Propanesulfonic Acid [extracellular space] -> ADP [cytosol] + H+ [cytosol] + 3-(n-Morpholino)Propanesulfonic Acid [cytosol] + phosphate [cytosol]
   Genes: g.649.peg.4011 and g.649.peg.4252 and g.649.peg.4319

143. methanesulfonate transport via ABC system (periplasm)
   ATP [cytosol] + H2O [cytosol] + methanesulfonate [extracellular space] -> ADP [cytosol] + H+ [cytosol] + methanesulfonate [cytosol] + phosphate [cytosol]
   Genes: g.649.peg.4011 and g.649.peg.4252 and g.649.peg.4319

144. Nicotinic acid transport by proton symport reversible
   H+ [cytosol] + Nicotinate [cytosol] <-> H+ [extracellular space] + Nicotinate [extracellular space]

145. sodium transport out via proton antiport
   H+ [extracellular space] + Sodium [cytosol] -> H+ [cytosol] + Sodium [extracellular space]
   Genes: unknown genes and g.649.peg.2004 and unknown genes and g.649.peg.2135) or (g.649.peg.697 or g.649.peg.1067) or (g.649.peg.312 and (g.649.peg.1067 or g.649.peg.697))

146. Transport of Ammonium ion
   Ammonium [extracellular space] <-> Ammonium [cytosol]
   Genes: g.649.peg.161 or g.649.peg.3599

147. nitrate transport in via proton symport
   H+ [extracellular space] + Nitrate [extracellular space] -> H+ [cytosol] + Nitrate [cytosol]
   Genes: g.649.peg.2176 or g.649.peg.1544

148. O2 Transport (Diffusion)
   O2 [extracellular space] <-> O2 [cytosol]
   Genes: unknown gene

149. Octadecanoate transport via proton symport
   H+ [extracellular space] + octadecanoate (n-C18:0) [extracellular space] -> H+ [cytosol] + octadecanoate (n-C18:0) [cytosol]
   Genes: unknown gene

150. Lead (Pb+2) ABC transporter
   ATP [cytosol] + H2O [cytosol] + Lead [cytosol] -> ADP [cytosol] + H+ [cytosol] + Lead [extracellular space] + phosphate [cytosol]
   Genes: g.649.peg.2357 or g.649.peg.2322 or g.649.peg.376

151. L-phenylalanine reversible transport via proton symport
   H+ [extracellular space] + L-phenylalanine [extracellular space] <-> H+ [cytosol] + L-phenylalanine [cytosol]

152. pimelate transport via diffusion, reversible
   Pimelate [extracellular space] <-> Pimelate [cytosol]
   Genes: 279010.5.peg.1116

153. phosphate transport via ABC system, EC 3.6.3.27
   ATP [cytosol] + H2O [cytosol] + phosphate [extracellular space] -> ADP [cytosol] + H+ [cytosol] + 2 phosphate [cytosol]
   Genes: g.649.peg.1597 and (g.649.peg.1161 or g.649.peg.1237) and g.649.peg.1733 and g.649.peg.1509

154. Transport of Orthophosphate
   H+ [extracellular space] + phosphate [extracellular space] <-> H+ [cytosol] + phosphate [cytosol]
   Genes: g.649.peg.940

155. PIt7ir
   3 Sodium [extracellular space] + phosphate [extracellular space] -> 3 Sodium [cytosol] + phosphate [cytosol]
   Genes: g.649.peg.1049 or g.649.peg.1212 or g.649.peg.1527

156. Diphosphate export via proton symport
   H+ [cytosol] + Diphosphate [cytosol] -> H+ [extracellular space] + Diphosphate [extracellular space]
   Genes: g.649.peg.940

157. L-Proline Reversible Transport via Proton Symport
   H+ [extracellular space] + L-proline [extracellular space] <-> H+ [cytosol] + L-proline [cytosol]

158. Na+/Proline-L Symporter
   Sodium [extracellular space] + L-proline [extracellular space] -> Sodium [cytosol] + L-proline [cytosol]
   Genes: g.649.peg.4345

159. Pyridoxamine transport via ECF transporter
   ATP [cytosol] + H2O [cytosol] + Pyridoxamine [extracellular space] -> ADP [cytosol] + H+ [cytosol] + phosphate [cytosol] + Pyridoxamine [cytosol]

160. Pyridoxine transport via ECF transporter
   ATP [cytosol] + H2O [cytosol] + Pyridoxine [extracellular space] -> ADP [cytosol] + H+ [cytosol] + phosphate [cytosol] + Pyridoxine [cytosol]

161. Pyridoxal transport via ECF transporter
   ATP [cytosol] + H2O [cytosol] + Pyridoxal [extracellular space] -> ADP [cytosol] + H+ [cytosol] + phosphate [cytosol] + Pyridoxal [cytosol]

162. riboflavin transport in via proton symport reversible
   H+ [extracellular space] + Riboflavin [extracellular space] <-> H+ [cytosol] + Riboflavin [cytosol]
   Genes: g.649.peg.1953

163. salicin transport via PEP:Pyr PTS
   Phosphoenolpyruvate [cytosol] + Salicin [extracellular space] -> pyruvate [cytosol] + Salicin 6-phosphate [cytosol]
   Genes: (g.649.peg.3683 or g.649.peg.3650 or g.649.peg.4199) and (g.649.peg.4199 or g.649.peg.3650 or g.649.peg.3683) and g.649.peg.638 and g.649.peg.761 and (g.649.peg.4199 or g.649.peg.3650 or g.649.peg.3683)

164. D sorbitol transport via PEPPyr PTS
   Phosphoenolpyruvate [cytosol] + D-glucitol [extracellular space] -> pyruvate [cytosol] + D-Sorbitol 6-phosphate [cytosol]
   Genes: g.649.peg.638 and g.649.peg.3201 and g.649.peg.761 and g.649.peg.3285 and g.649.peg.3050

165. L-serine reversible transport via proton symport
   H+ [extracellular space] + L-serine [extracellular space] <-> H+ [cytosol] + L-serine [cytosol]
   Genes: g.649.peg.3632 or g.649.peg.3125

166. sulfate transport in via proton symport
   H+ [extracellular space] + sulfate [extracellular space] <-> H+ [cytosol] + sulfate [cytosol]
   Genes: (g.649.peg.101 or g.649.peg.1442) or (g.649.peg.3122 or g.649.peg.3752)

167. succinate transport via proton symport
   H+ [extracellular space] + Succinate [extracellular space] <-> H+ [cytosol] + Succinate [cytosol]

168. sucrose transport via PEP:Pyr PTS
   Phosphoenolpyruvate [cytosol] + Sucrose [extracellular space] -> pyruvate [cytosol] + Sucrose 6-phosphate [cytosol]
   Genes: g.649.peg.638 and g.649.peg.761 and (g.649.peg.4436 or g.649.peg.3821) and (g.649.peg.3821 or g.649.peg.4436)

169. sulfoacetate transport via ABC system
   ATP [cytosol] + H2O [cytosol] + sulfoacetate [extracellular space] -> ADP [cytosol] + H+ [cytosol] + phosphate [cytosol] + sulfoacetate [cytosol]
   Genes: g.649.peg.4011 and g.649.peg.4319 and g.649.peg.4252

170. taurine transport via ABC system, EC 3.6.3.36
   ATP [cytosol] + H2O [cytosol] + Taurine [extracellular space] -> ADP [cytosol] + H+ [cytosol] + phosphate [cytosol] + Taurine [cytosol]
   Genes: g.649.peg.4252 and g.649.peg.4319 and g.649.peg.4011

171. thiamine transport via ABC system
   ATP [cytosol] + H2O [cytosol] + Thiamin [extracellular space] -> ADP [cytosol] + H+ [cytosol] + phosphate [cytosol] + Thiamin [cytosol]
   Genes: (unknown gene and g.649.peg.3009 and unknown gene) or (g.649.peg.3689 and g.649.peg.3822 and unknown gene)

172. Thiamine Transport in via Proton Antiport
   H+ [cytosol] + Thiamin [extracellular space] <-> H+ [extracellular space] + Thiamin [cytosol]
   Genes: g.649.peg.1186

173. L-threonine reversible transport via proton symport
   H+ [extracellular space] + L-threonine [extracellular space] <-> H+ [cytosol] + L-threonine [cytosol]

174. trehalose transport via PEP:Pyr PTS, EC 2.7.1.69
   Phosphoenolpyruvate [cytosol] + Trehalose [extracellular space] -> pyruvate [cytosol] + alpha,alpha-Trehalose 6-phosphate [cytosol]
   Genes: g.649.peg.761 and g.649.peg.4376 and g.649.peg.638 and g.649.peg.4376

175. L-tryptophan reversible transport via proton symport
   H+ [extracellular space] + L-tryptophan [extracellular space] <-> H+ [cytosol] + L-tryptophan [cytosol]
   Genes: g.649.peg.639

176. L-tyrosine reversible transport via proton symport
   H+ [extracellular space] + L-tyrosine [extracellular space] <-> H+ [cytosol] + L-tyrosine [cytosol]

177. uracil transport in via proton symport
   H+ [extracellular space] + uracil [extracellular space] -> H+ [cytosol] + uracil [cytosol]
   Genes: g.649.peg.1186 or g.649.peg.666

178. L-valine reversible transport via proton symport
   H+ [extracellular space] + L-valine [extracellular space] <-> H+ [cytosol] + L-valine [cytosol]
   Genes: g.649.peg.1629 or g.649.peg.2712

179. xanthine transport in via proton symport
   H+ [extracellular space] + Xanthine [extracellular space] -> H+ [cytosol] + Xanthine [cytosol]
   Genes: g.649.peg.3819 or g.649.peg.1730

180. D-xylose transport via ABC system
   ATP [cytosol] + H2O [cytosol] + aldehydo-D-xylose [extracellular space] -> ADP [cytosol] + H+ [cytosol] + phosphate [cytosol] + aldehydo-D-xylose [cytosol]
   Genes: unknown gene and g.649.peg.1876 and unknown gene

181. D-Xylose Reversible Transport
   aldehydo-D-xylose [extracellular space] <-> aldehydo-D-xylose [cytosol]
   Genes: g.649.peg.1163

182. Active Transport
   Citrate [extracellular space] + H+ [extracellular space] <-> Citrate [cytosol] + H+ [cytosol]

183. Major Facilitator (Mfs) Tcdb:2.A.18.6.3
   L-glutamate(1-) [extracellular space] + Sodium [extracellular space] -> L-glutamate(1-) [cytosol] + Sodium [cytosol]
   Genes: g.649.peg.792 or g.649.peg.3943 or g.649.peg.2738

184. Major Facilitator(MFS) TCDB:2.A.1.14.6
   Chloride [extracellular space] <-> Chloride [cytosol]
   Genes: unknown gene

185. Copper transport via ABC system, EC 3.6.3.4
   ATP [cytosol] + Cu2+ [extracellular space] + H2O [cytosol] -> ADP [cytosol] + Cu2+ [cytosol] + H+ [cytosol] + phosphate [cytosol]
   Genes: g.649.peg.2322 or g.649.peg.376 or g.649.peg.2357

186. Copper export via ATPase, EC 3.6.3, 3.6.3.4
   ATP [cytosol] + Cu2+ [cytosol] + H2O [cytosol] -> ADP [cytosol] + Cu2+ [extracellular space] + H+ [cytosol] + phosphate [cytosol]
   Genes: g.649.peg.376 or g.649.peg.2322 or g.649.peg.2357

187. magnesium transport via ABC system, EC 3.6.3.2
   ATP [cytosol] + H2O [cytosol] + magnesium [extracellular space] -> ADP [cytosol] + H+ [cytosol] + magnesium [cytosol] + phosphate [cytosol]
   Genes: unknown gene

188. magnesium transport in/out via permease (no H+)
   magnesium [cytosol] <-> magnesium [extracellular space]
   Genes: g.649.peg.4086

189. nitrite transport in via proton symport, reversible
   H+ [extracellular space] + Nitrite [extracellular space] <-> H+ [cytosol] + Nitrite [cytosol]
   Genes: 279010.5.peg.3944

190. nitrate transport in via nitrite antiport
   Nitrite [cytosol] + Nitrate [extracellular space] -> Nitrite [extracellular space] + Nitrate [cytosol]

191. propionate transport in via proton symport irreversible
   H+ [extracellular space] + propionate [extracellular space] -> H+ [cytosol] + propionate [cytosol]

192. Propionate transport via proton symport reversible
   H+ [cytosol] + propionate [cytosol] <-> H+ [extracellular space] + propionate [extracellular space]

193. D-ribose transport out via ABC system
   ATP [cytosol] + H2O [cytosol] + D-ribose [cytosol] -> ADP [cytosol] + H+ [cytosol] + phosphate [cytosol] + D-ribose [extracellular space]
   Genes: g.649.peg.3927 and g.649.peg.3072 and g.649.peg.3320 and g.649.peg.3193

194. D-ribose transport via ABC system, EC 3.6.3.17
   ATP [cytosol] + H2O [cytosol] + D-ribose [extracellular space] -> ADP [cytosol] + H+ [cytosol] + phosphate [cytosol] + D-ribose [cytosol]
   Genes: g.649.peg.3927 and g.649.peg.3072 and g.649.peg.3320 and g.649.peg.3193

Subsystem: Transport, extracellular